A KEGG organism pathway
Organism: Listeria monocytogenes Finland 1998 (Prokaryotes > Bacteria > Bacilli > Listeria)
Derived from the reference map by orthology, which does not show that the pathway is active here.

[Reactions]
  3-Oxopropanoate => Acetyl-CoA. 3-Oxopropanoate + CoA + NAD+ <=> Acetyl-CoA + CO2 + NADH + H+ (R00705, EC 1.2.1.18, 1.2.1.27). Catalysed by malonate-semialdehyde dehydrogenase (acetylating) / methylmalonate-semialdehyde dehydrogenase: LMLG_2606.
  3-Oxopropanoate => Acetyl-CoA. 3-Oxopropanoate + CoA + NADP+ <=> Acetyl-CoA + CO2 + NADPH + H+ (R00706, EC 1.2.1.18). Catalysed by malonate-semialdehyde dehydrogenase (acetylating) / methylmalonate-semialdehyde dehydrogenase: LMLG_2606.
  Oxaloacetate + Propanoyl-CoA <=> 2-Methylcitrate. 2-Methylcitrate + CoA <=> Propanoyl-CoA + Oxaloacetate + H2O (R00931, EC 2.3.3.5). Catalysed by 2-methylcitrate synthase: LMLG_1762.
  (Z)-But-2-ene-1,2,3-tricarboxylate <=> (2S,3R)-3-Hydroxybutane-1,2,3-tricarboxylate. (2S,3R)-3-Hydroxybutane-1,2,3-tricarboxylate <=> (Z)-But-2-ene-1,2,3-tricarboxylate + H2O (R04425, EC 4.2.1.99). Catalysed by aconitate hydratase A / 2-methylisocitrate dehydratase: LMLG_1162.
  Propanoyl-CoA <=> Propionyladenylate. Propionyladenylate + CoA <=> AMP + Propanoyl-CoA (R00926, EC 6.2.1.1). Catalysed by acetyl-CoA synthetase: LMLG_0305.
  Propionyladenylate <=> Propanoate. ATP + Propanoate <=> Diphosphate + Propionyladenylate (R01354, EC 6.2.1.1). Catalysed by acetyl-CoA synthetase: LMLG_0305.
  Propanoyl phosphate <=> Propanoyl-CoA. Propanoyl-CoA + Orthophosphate <=> Propanoyl phosphate + CoA (R00921, EC 2.3.1.222, 2.3.1.8). Catalysed by phosphate acetyltransferase: LMLG_0324; phosphate propanoyltransferase: LMLG_1104.
  2-Oxobutanoate <=> Propanoyl-CoA. 2-Oxobutanoate + CoA <=> Propanoyl-CoA + Formate (R06987, EC 2.3.1.54). Catalysed by formate C-acetyltransferase: LMLG_1719, LMLG_2997.
  Thiamin diphosphate + 2-Oxobutanoate => 2-(alpha-Hydroxypropyl)thiamine diphosphate. 2-Oxobutanoate + Thiamin diphosphate <=> 2-(alpha-Hydroxypropyl)thiamine diphosphate + CO2 (R10996, EC 1.2.4.4). Catalysed by 2-oxoisovalerate dehydrogenase E1 component subunit alpha: LMLG_1958; 2-oxoisovalerate dehydrogenase E1 component subunit beta: LMLG_2976.
  2-(alpha-Hydroxypropyl)thiamine diphosphate + Enzyme N6-(lipoyl)lysine <=> Enzyme N6-(S-propyldihydrolipoyl)lysine + Thiamin diphosphate (R10997, EC 1.2.4.4). Catalysed by 2-oxoisovalerate dehydrogenase E1 component subunit alpha: LMLG_1958; 2-oxoisovalerate dehydrogenase E1 component subunit beta: LMLG_2976.
  Enzyme N6-(S-propyldihydrolipoyl)lysine => Enzyme N6-(dihydrolipoyl)lysine + Propanoyl-CoA. Propanoyl-CoA + Enzyme N6-(dihydrolipoyl)lysine <=> CoA + Enzyme N6-(S-propyldihydrolipoyl)lysine (R10998, EC 2.3.1.168). Catalysed by 2-oxoisovalerate dehydrogenase E2 component (dihydrolipoyl transacylase): LMLG_1961.
  Enzyme N6-(dihydrolipoyl)lysine => Enzyme N6-(lipoyl)lysine. Enzyme N6-(dihydrolipoyl)lysine + NAD+ <=> Enzyme N6-(lipoyl)lysine + NADH + H+ (R07618, EC 1.8.1.4). Catalysed by dihydrolipoyl dehydrogenase: LMLG_2332, LMLG_2975.
  Propanoate <=> Propanoyl-CoA. Acetyl-CoA + Propanoate <=> Acetate + Propanoyl-CoA (R00928, EC 2.8.3.1). Catalysed by propionate CoA-transferase: LMLG_2180.
  Propanoate <=> Propanoyl phosphate. ATP + Propanoate <=> ADP + Propanoyl phosphate (R01353, EC 2.7.2.1). Catalysed by acetate kinase: LMLG_1096, LMLG_1745.
  Propenoyl-CoA => Propanoyl-CoA. Propanoyl-CoA + NADP+ <=> Propenoyl-CoA + NADPH + H+ (R00919, EC 1.3.1.-). Catalysed by acrylyl-CoA reductase (NADPH): LMLG_1608.
  Acetyl-CoA => Malonyl-CoA. ATP + Acetyl-CoA + HCO3- <=> ADP + Orthophosphate + Malonyl-CoA (R00742, EC 6.4.1.2). Catalysed by acetyl-CoA carboxylase, biotin carboxylase subunit: LMLG_1941; acetyl-CoA carboxylase carboxyl transferase subunit alpha: LMLG_1756; acetyl-CoA carboxylase carboxyl transferase subunit beta: LMLG_1755; acetyl-CoA carboxylase biotin carboxyl carrier protein: LMLG_1940.
  (S)-Methylmalonate semialdehyde => Propanoyl-CoA. (S)-Methylmalonate semialdehyde + CoA + NAD+ <=> Propanoyl-CoA + CO2 + NADH + H+ (R00935, EC 1.2.1.27). Catalysed by malonate-semialdehyde dehydrogenase (acetylating) / methylmalonate-semialdehyde dehydrogenase: LMLG_2606.
  2-Hydroxybutanoic acid <=> 2-Oxobutanoate. 2-Hydroxybutanoic acid + NAD+ <=> 2-Oxobutanoate + NADH + H+ (R01000, EC 1.1.1.27). Catalysed by L-lactate dehydrogenase: LMLG_1191, LMLG_1796, LMLG_2374.
  Glycerone phosphate => Methylglyoxal. Glycerone phosphate <=> Methylglyoxal + Orthophosphate (R01016, EC 4.2.3.3). Catalysed by methylglyoxal synthase: LMLG_2280.
  Methylglyoxal => Hydroxyacetone. Methylglyoxal + NADPH + H+ <=> Hydroxyacetone + NADP+ (R02528, EC 1.1.1.-). Catalysed by NADP-dependent alcohol dehydrogenase: LMLG_0518.
  (S)-Lactaldehyde <=> Methylglyoxal. (S)-Lactaldehyde + NADP+ <=> Methylglyoxal + NADPH + H+ (R02260, EC 1.1.1.283). Catalysed by methylglyoxal/glyoxal reductase: LMLG_2493.
  Propane-1,2-diol => Propanal. Propane-1,2-diol <=> Propanal + H2O (R02376, EC 4.2.1.28). Catalysed by propanediol dehydratase large subunit: LMLG_2826; propanediol dehydratase medium subunit: LMLG_2827; propanediol dehydratase small subunit: LMLG_2828.
  Propanal => Propane-1-ol. Propane-1-ol + NAD+ <=> Propanal + NADH + H+ (R02377, EC 1.1.1.202). Catalysed by 1-propanol dehydrogenase: LMLG_1098.
  Propanal => Propanoyl-CoA. Propanal + NAD+ + CoA <=> Propanoyl-CoA + NADH + H+ (R09097, EC 1.2.1.87). Catalysed by propionaldehyde dehydrogenase: LMLG_1099.
  (S)-Lactate <=> Lactoyl-CoA. Lactoyl-CoA + Propanoate <=> (S)-Lactate + Propanoyl-CoA (R01449, EC 2.8.3.1). Catalysed by propionate CoA-transferase: LMLG_2180.

This pathway is Propanoate metabolism - Listeria monocytogenes Finland 1998.
KEGG pathway lms00640
Class: Metabolism > Carbohydrate metabolism
